PWY-8425 in an organism or community that the file does not name
Subsystem of L_lactis_310 (DriesClose/Validation-PaRMMoSaHN), a genome-scale metabolic model of an organism or community that the file does not name. It holds 11 reactions and 4 genes.

1. Acetyl-CoA:acetyl-CoA C-acetyltransferase (rxn00178_c0), EC 2.3.1.16, 2.3.1.9
   2 Acetyl-CoA <-> CoA + Acetoacetyl-CoA  (cytosol)
   Genes: MAHDIM_08525 or MAHDIM_10125

2. (R)-3-Hydroxybutanoyl-CoA:NADP+ oxidoreductase (rxn01453_c0), EC 1.1.1.36
   H+ + NADPH + Acetoacetyl-CoA -> NADP + (R)-3-Hydroxybutanoyl-CoA  (cytosol)
   Genes: MAHDIM_04620 or MAHDIM_10140

3. (S)-3-Hydroxybutanoyl-CoA:NADP+ oxidoreductase (rxn03861_c0), EC 1.1.1.36
   2 H+ + NADPH + Acetoacetyl-CoA -> NADP + 3-Hydroxybutanoyl-CoA  (cytosol)
   Genes: MAHDIM_04620 or MAHDIM_10140

4. 3_Hydroxybutyryl_CoA_reductase (rxn11381_c0), EC 1.1.1.36
   NAD + M_3_Hydroxybutyryl_CoA <-> 2 H+ + NADH + Acetoacetyl-CoA  (cytosol)
   Genes: MAHDIM_04620 or MAHDIM_10140

5. butanoyl-CoA:acetyl-CoA C-butanoyltransferase (rxn00874_c0), EC 2.3.1.9, 2.3.1.16
   Acetyl-CoA + Butyryl-CoA <-> CoA + 3-Oxohexanoyl-CoA  (cytosol)
   Genes: MAHDIM_08525 or MAHDIM_10125

6. (3R)-3-Hydroxyacyl-CoA:NADP+ oxidoreductase (rxn12770_c0), EC 1.1.1.36
   H+ + NADPH + 3-Oxohexanoyl-CoA <-> NADP + (R)-Hydroxyhexanoyl-CoA  (cytosol)
   Genes: MAHDIM_04620 or MAHDIM_10140

7. (3R)-3-Hydroxyacyl-CoA:NADP+ oxidoreductase (rxn06038_c0), EC 1.1.1.36
   NADP + (R)-3-Hydroxyacyl-CoA <-> H+ + NADPH + 3-Oxoacyl-CoA  (cytosol)
   Genes: MAHDIM_04620 or MAHDIM_10140

8. (3R)-3-Hydroxyacyl-CoA:NADP+ oxidoreductase (rxn12767_c0), EC 1.1.1.36
   H+ + NADPH + 3-Oxodecanoyl-CoA <-> NADP + (R)-Hydroxydecanoyl-CoA  (cytosol)
   Genes: MAHDIM_04620 or MAHDIM_10140

9. (R)-Hydroxyacyl-CoA:NADP oxidoreductase (rxn12768_c0), EC 1.1.1.36
   H+ + NADPH + 3-Oxododecanoyl-CoA <-> NADP + (R)-3-Hydroxydodecanoyl-CoA  (cytosol)
   Genes: MAHDIM_04620 or MAHDIM_10140

10. (3R)-3-Hydroxyacyl-CoA:NADP+ oxidoreductase (rxn12769_c0), EC 1.1.1.36
   H+ + NADPH + 3-Oxotetradecanoyl-CoA <-> NADP + (R)-3-hydroxytetradecanoyl-coa  (cytosol)
   Genes: MAHDIM_04620 or MAHDIM_10140

11. (3R)-3-Hydroxyacyl-CoA:NADP+ oxidoreductase (rxn12771_c0), EC 1.1.1.36
   H+ + NADPH + 3-Oxooctanoyl-CoA <-> NADP + (R)-Hydroxyoctanoyl-CoA  (cytosol)
   Genes: MAHDIM_04620 or MAHDIM_10140

Genes: MAHDIM_08525, MAHDIM_10125, MAHDIM_04620, MAHDIM_10140